Glycolysis/gluconeogenesis in Haemophilus influenzae 10810
Subsystem of AGORA2 Haemophilus influenzae 10810, a genome-scale metabolic model of Haemophilus influenzae 10810, version 2.01. It holds 22 reactions and 20 genes.
Reactions are grouped by the subsystem they have in other AGORA2 strains.

reaction | equation | compartment | EC | gene rule | PMID
ACS: Acetyl Coenzyme A Synthetase | Acetate + ATP + CoA => Acetyl-CoA + AMP + Diphosphate | cytoplasm | 6.2.1.1 | - | -
PDHbr: pyruvate dehydrogenase (dihydrolipoamide) reversible | S-Acetyldihydrolipoamide + CoA <=> Acetyl-CoA + dihydrolipoamide | cytoplasm | 2.3.1.12 | HIB_RS07205 | -
PDHc: pyruvate dehydrogenase (dihydrolipoamide dehydrogenase) | dihydrolipoamide + NAD+ => H+ + lipoamide + NADH | cytoplasm | 1.8.1.4 | HIB_RS07200 or HIB_RS07200 | -
ENO: Enolase | D-Glycerate 2-phosphate <=> H2O + Phosphoenolpyruvate | cytoplasm | 4.2.1.11 | 862964.3.1113_3.peg | -
PYK: Pyruvate Kinase | ADP + H+ + Phosphoenolpyruvate => ATP + Pyruvate | cytoplasm | 2.7.1.40 | 862964.3.1828_36.peg | -
LDH_L: L-Lactate Dehydrogenase | L-lactate + NAD+ <=> H+ + NADH + Pyruvate | cytoplasm | 1.1.1.27 | HIB_RS09860 | -
FRUK: fructose-1-phosphate kinase | ATP + D-Fructose 1-phosphate => ADP + D-Fructose 1,6-bisphosphate + H+ | cytoplasm | 2.7.1.56 | HIB_RS03030 and unknown gene | -
FBA: Fructose-Bisphosphate Aldolase | D-Fructose 1,6-bisphosphate <=> Dihydroxyacetone phosphate + Glyceraldehyde 3-phosphate | cytoplasm | 4.1.2.13 | 862964.3.670_5.peg | -
TPI: Triose-Phosphate Isomerase | Dihydroxyacetone phosphate <=> Glyceraldehyde 3-phosphate | cytoplasm | 5.3.1.1 | 862964.3.837_45.peg | -
GAPD: Glyceraldehyde-3-Phosphate Dehydrogenase | Glyceraldehyde 3-phosphate + NAD+ + phosphate <=> 3-Phospho-D-glyceroyl phosphate + H+ + NADH | cytoplasm | 1.2.1.12, 1.2.1.59 | 862964.3.1_11.peg | -
PGK: Phosphoglycerate Kinase | 3-Phospho-D-glycerate + ATP <=> 3-Phospho-D-glyceroyl phosphate + ADP | cytoplasm | 2.7.2.3 | 862964.3.671_30.peg | -
FBP: Fructose-Bisphosphatase | D-Fructose 1,6-bisphosphate + H2O => D-Fructose 6-phosphate + phosphate | cytoplasm | 3.1.3.11 | 862964.3.1898_8.peg or 862964.3.825_10.peg | -
G6PI3: beta-D-Glucose 6-phosphate ketol-isomerase | beta-D-glucose 6-phosphate <=> D-Fructose 6-phosphate | cytoplasm | 5.3.1.9 | HIB_RS09055 | -
PFK: Phosphofructokinase | ATP + D-Fructose 6-phosphate => ADP + D-Fructose 1,6-bisphosphate + H+ | cytoplasm | 2.7.1.11 | 862964.3.1165_22.peg | -
PGI: Glucose-6-Phosphate Isomerase | D-Glucose 6-phosphate <=> D-Fructose 6-phosphate | cytoplasm | 5.3.1.9 | 862964.3.1832_27.peg | -
GALM1r: aldose 1-epimerase (glucose), reversible | beta D-glucose <=> D-glucose | cytoplasm | 5.1.3.3 | HIB_RS07670 or HIB_RS05050 | -
HEX1: Hexokinase (D-Glucose:ATP) | ATP + D-glucose => ADP + D-Glucose 6-phosphate + H+ | cytoplasm | 2.7.1.1, 2.7.1.2 | - | -
G6PI: alpha-D-Glucose 6-phosphate ketol-isomerase | D-Glucose 6-phosphate <=> beta-D-glucose 6-phosphate | cytoplasm | 5.3.1.9 | HIB_RS09055 | -
PGMT: Phosphoglucomutase | D-Glucose 1-phosphate <=> D-Glucose 6-phosphate | cytoplasm | 5.4.2.2, 5.4.2.5, 5.4.2.8 | - | -
GLGC: glucose-1-phosphate adenylyltransferase | ATP + D-Glucose 1-phosphate + H+ => ADP alpha-D-glucoside(2-) + Diphosphate | cytoplasm | 2.7.7.27 | HIB_RS07895 and unknown gene | -
PFK_2: Phosphofructokinase | ATP + D-Tagatose 6-phosphate => ADP + H+ + D-Tagatose 1,6-biphosphate | cytoplasm | 2.7.1.11 | (HIB_RS03030 and unknown gene) or HIB_RS05905 | -
PGM: Phosphoglycerate Mutase | D-Glycerate 2-phosphate <=> 3-Phospho-D-glycerate | cytoplasm | 5.4.2.1, 5.4.2.11, 5.4.2.12 | 862964.3.927_33.peg | -

Genes: 862964.3.1113_3.peg, 862964.3.670_5.peg, 862964.3.1898_8.peg, 862964.3.825_10.peg, HIB_RS03030, HIB_RS09055, HIB_RS07670, HIB_RS05050, 862964.3.1_11.peg, HIB_RS07895, HIB_RS09860, HIB_RS07205, HIB_RS07200, 862964.3.1165_22.peg, HIB_RS05905, 862964.3.1832_27.peg, 862964.3.671_30.peg, 862964.3.927_33.peg, 862964.3.1828_36.peg, 862964.3.837_45.peg